One subsystem of AGORA2 Streptococcus sanguinis SK1, a genome-scale metabolic model of Streptococcus sanguinis SK1, version 2.01: 4 reactions and 7 genes.

1. Adenine Phosphoribosyltransferase, EC 2.4.2.7, 2.4.2.8
   Adenine + 5-Phospho-alpha-D-ribose 1-diphosphate → AMP + Diphosphate  (cytosol)
   Genes: A0W71_RS00230 or DQM63_RS06835 [WP_002897341.1]
   Rhea 16612; KEGG R00190; MetaNetX MNXR95482

2. Guanine Phosphoribosyltransferase, EC 2.4.2.22, 2.4.2.7, 2.4.2.8
   Guanine + 5-Phospho-alpha-D-ribose 1-diphosphate → GMP + Diphosphate  (cytosol)
   Genes: A0W71_RS06115
   Rhea 25427; KEGG R01229; MetaNetX MNXR100409

3. Hypoxanthine Phosphoribosyltransferase (Hypoxanthine), EC 2.4.2.8
   Hypoxanthine + 5-Phospho-alpha-D-ribose 1-diphosphate → IMP + Diphosphate  (cytosol)
   Genes: A0W71_RS06115
   Rhea 17976; KEGG R01132; MetaNetX MNXR100752

4. uracil phosphoribosyltransferase, EC 2.4.2.9
   5-Phospho-alpha-D-ribose 1-diphosphate + uracil → Diphosphate + UMP  (cytosol)
   Genes: A0W71_RS10070 and (upp [WP_002903228.1] or A0W71_RS10070 or DQM63_RS09620 [WP_002914394.1] or A0W71_RS05670)
   KEGG R00966; MetaNetX MNXR105142

Subsystem: Nucleotide salvage pathway